One subsystem of B22L (wtscott31/megasphaera-mjr8396c-gem), a genome-scale metabolic model of an organism or community that the file does not name: 3 reactions and 1 gene.

reaction | equation | compartment | EC | gene rule | PMID
N-acetyl-D-glucosamine 2-epimerase | N-Acetyl-D-glucosamine <-> N-Acetyl-D-mannosamine | cytosol | 5.1.3.8 | NZ_CP007443_1_84 | -
N-acetyl-D-glucosamine 2-epimerase | N-Acetyl-beta-D-glucosamine <-> N-Acetyl-D-mannosamine | cytosol | 5.1.3.8 | NZ_CP007443_1_84 | -
N-Acyl-D-glucosamine 2-epimerase | N-Acyl-D-glucosamine <-> N-Acyl-D-mannosamine | cytosol | 5.1.3.8 | NZ_CP007443_1_84 | -

Subsystem: N-acetylneuraminate and N-acetylmannosamine degradation II